L-cysteine biosynthesis III (from L-homocysteine) in an organism or community that the file does not name
Subsystem of output (mishakula-group/BioEMMA_article), a genome-scale metabolic model of an organism or community that the file does not name. It holds 6 reactions and 4 genes.

1. L-cystathionine cysteine-lyase (deaminating; 2-oxobutanoate-forming) (rxn00742_c0), EC 4.4.1.1, 4.4.1.28
   H2O + Cystathionine => NH3 + 2-Oxobutyrate + L-Cysteine  (cytosol)
   Genes: BJKHBEAE_00370 or BJKHBEAE_01916 or BJKHBEAE_02067 or BJKHBEAE_03235

2. L-Cysteine hydrogen-sulfide-lyase (deaminating; pyruvate-forming) (rxn00566_c0), EC 4.4.1.1, 4.4.1.28
   H2O + L-Cysteine => H+ + Pyruvate + NH3 + H2S  (cytosol)
   Genes: BJKHBEAE_00370 or BJKHBEAE_01916 or BJKHBEAE_02067 or BJKHBEAE_03235

3. L-Cystine L-Cysteine-lyase (deaminating) (rxn01735_c0), EC 4.4.1.1, 4.4.1.28
   H2O + L-Cystine <=> Pyruvate + NH3 + Thiocysteine  (cytosol)
   Genes: BJKHBEAE_00370 or BJKHBEAE_01916 or BJKHBEAE_02067 or BJKHBEAE_03235

4. Selenomethionine methanethiol-lyase (deaminating) (rxn03263_c0), EC 4.4.1.1, 4.4.1.28
   H2O + Selenomethionine <=> NH3 + 2-Oxobutyrate + Methaneselenol  (cytosol)
   Genes: BJKHBEAE_00370 or BJKHBEAE_01916 or BJKHBEAE_02067 or BJKHBEAE_03235

5. Selenocystathionine Lysteine-lyase (deaminating) (rxn03374_c0), EC 4.4.1.1, 4.4.1.28
   H2O + Selenocystathionine <=> NH3 + 2-Oxobutyrate + Selenocysteine  (cytosol)
   Genes: BJKHBEAE_00370 or BJKHBEAE_01916 or BJKHBEAE_02067 or BJKHBEAE_03235

6. 2-Aminobut-2-enoate aminohydrolase (spontaneous) (rxn14167_c0), EC 4.4.1.1, 4.4.1.28
   H2O + 2-Aminobut-2-enoate => NH3 + 2-Oxobutyrate  (cytosol)
   Genes: BJKHBEAE_00370 or BJKHBEAE_01916 or BJKHBEAE_02067 or BJKHBEAE_03235